# Biosynthesis of nucleotide sugars - Amycolatopsis carbonis
KEGG pathway acab01250
Organism: Amycolatopsis carbonis (Prokaryotes > Bacteria > Actinomycetota > Amycolatopsis)
The steps and any description are KEGG's general ones. This genome's genes are matched to them by orthology.
Class: Pathway map

## UDP-MurNAc biosynthesis, Fru-6P => UDP-MurNAc (module M00995, complete in this genome)
1. D-Fructose 6-phosphate => D-Glucosamine 6-phosphate. L-Glutamine + D-Fructose 6-phosphate <=> L-Glutamate + D-Glucosamine 6-phosphate (R00768, EC 2.6.1.16). Catalysed by glutamine---fructose-6-phosphate transaminase (isomerizing): glmS (QRX50_03935), QRX50_12085.
2. D-Glucosamine 6-phosphate => alpha-D-Glucosamine 1-phosphate. alpha-D-Glucosamine 1-phosphate <=> D-Glucosamine 6-phosphate (R02060, EC 5.4.2.10). Catalysed by phosphoglucosamine mutase: glmM (QRX50_03980).
3. alpha-D-Glucosamine 1-phosphate => N-Acetyl-alpha-D-glucosamine 1-phosphate. Acetyl-CoA + alpha-D-Glucosamine 1-phosphate <=> CoA + N-Acetyl-alpha-D-glucosamine 1-phosphate (R05332, EC 2.3.1.157). Catalysed by bifunctional UDP-N-acetylglucosamine pyrophosphorylase / glucosamine-1-phosphate N-acetyltransferase: glmU (QRX50_13985).
4. N-Acetyl-alpha-D-glucosamine 1-phosphate => UDP-N-acetyl-alpha-D-glucosamine. UTP + N-Acetyl-alpha-D-glucosamine 1-phosphate <=> Diphosphate + UDP-N-acetyl-alpha-D-glucosamine (R00416, EC 2.7.7.23). Catalysed by bifunctional UDP-N-acetylglucosamine pyrophosphorylase / glucosamine-1-phosphate N-acetyltransferase: glmU.
5. UDP-N-acetyl-alpha-D-glucosamine => UDP-N-acetyl-3-(1-carboxyvinyl)-D-glucosamine. Phosphoenolpyruvate + UDP-N-acetyl-alpha-D-glucosamine <=> UDP-N-acetyl-3-(1-carboxyvinyl)-D-glucosamine + Orthophosphate (R00660, EC 2.5.1.7). Catalysed by UDP-N-acetylglucosamine 1-carboxyvinyltransferase: murA (QRX50_16675).
6. UDP-N-acetyl-3-(1-carboxyvinyl)-D-glucosamine => UDP-N-acetylmuramate. UDP-N-acetylmuramate + NAD+ <=> UDP-N-acetyl-3-(1-carboxyvinyl)-D-glucosamine + NADH + H+ (R03191, EC 1.3.1.98). Catalysed by UDP-N-acetylmuramate dehydrogenase: QRX50_05200. Alternatively: UDP-N-acetylmuramate + NADP+ <=> UDP-N-acetyl-3-(1-carboxyvinyl)-D-glucosamine + NADPH + H+ (R03192, EC 1.3.1.98). Catalysed by UDP-N-acetylmuramate dehydrogenase: QRX50_05200.

## dTDP-L-Rha biosynthesis, Glc-1P => dTDP-L-Rha (module M00793, complete in this genome)
1. D-Glucose 1-phosphate => dTDP-glucose. dTTP + D-Glucose 1-phosphate <=> Diphosphate + dTDP-glucose (R02328, EC 2.7.7.24). Catalysed by glucose-1-phosphate thymidylyltransferase: rfbA (QRX50_04530).
2. dTDP-glucose => dTDP-4-oxo-6-deoxy-D-glucose. dTDP-glucose <=> dTDP-4-oxo-6-deoxy-D-glucose + H2O (R06513, EC 4.2.1.46). Catalysed by dTDP-glucose 4,6-dehydratase: rfbB (QRX50_02505).
3. dTDP-4-oxo-6-deoxy-D-glucose <=> dTDP-4-dehydro-beta-L-rhamnose (R06514, EC 5.1.3.13). Catalysed by dTDP-4-dehydrorhamnose 3,5-epimerase: rfbC (QRX50_04590).
4. dTDP-4-dehydro-beta-L-rhamnose => dTDP-L-rhamnose. dTDP-L-rhamnose + NADP+ <=> dTDP-4-dehydro-beta-L-rhamnose + NADPH + H+ (R02777, EC 1.1.1.133). Catalysed by dTDP-4-dehydrorhamnose reductase: rfbD (QRX50_02500).

## GDP-Man biosynthesis, Fru-6P => GDP-Man (module M01000, complete in this genome)
1. D-Fructose 6-phosphate <=> D-Mannose 6-phosphate. D-Mannose 6-phosphate <=> D-Fructose 6-phosphate (R00772, EC 5.3.1.8). Catalysed by mannose-6-phosphate isomerase: manA (QRX50_15400), QRX50_48480.
2. D-Mannose 6-phosphate <=> D-Mannose 1-phosphate (R01818, EC 5.4.2.8). Catalysed by phosphomannomutase: QRX50_02995, QRX50_15385.
3. D-Mannose 1-phosphate => GDP-mannose. GTP + D-Mannose 1-phosphate <=> Diphosphate + GDP-mannose (R00885, EC 2.7.7.13). Catalysed by mannose-1-phosphate guanylyltransferase: QRX50_02455.

## UDP-Gal biosynthesis, Gal => UDP-Gal (module M00554, complete in this genome)
1. alpha-D-Galactose => alpha-D-Galactose 1-phosphate. ATP + alpha-D-Galactose <=> ADP + alpha-D-Galactose 1-phosphate (R01092, EC 2.7.1.6). Catalysed by galactokinase: galK (QRX50_44990).
2. alpha-D-Galactose 1-phosphate => UDP-alpha-D-galactose. UDP-glucose + alpha-D-Galactose 1-phosphate <=> D-Glucose 1-phosphate + UDP-alpha-D-galactose (R00955, EC 2.7.7.12). Catalysed by UDPglucose--hexose-1-phosphate uridylyltransferase: galT (QRX50_13540).

## UDP-Galf biosynthesis, UDP-Glc => UDP-Galf (module M01004, complete in this genome)
1. UDP-glucose <=> UDP-alpha-D-galactose (R00291, EC 5.1.3.2). Catalysed by UDP-glucose 4-epimerase: QRX50_05100, QRX50_07035, QRX50_27870, galE (QRX50_44995).
2. UDP-alpha-D-galactose <=> UDP-alpha-D-galactofuranose (R00505, EC 5.4.99.9). Catalysed by UDP-galactopyranose mutase: glf (QRX50_06920).

## UDP-Glc biosynthesis, Glc => UDP-Glc (module M00549, partly present)
1. alpha-D-Glucose => alpha-D-Glucose 6-phosphate. ATP + alpha-D-Glucose <=> ADP + alpha-D-Glucose 6-phosphate (R01786, EC 2.7.1.2). Catalysed by glucokinase: QRX50_17640, QRX50_20465, QRX50_26685, QRX50_42880, QRX50_44850. Alternatively: Polyphosphate + alpha-D-Glucose <=> Polyphosphate + alpha-D-Glucose 6-phosphate (R02189, EC 2.7.1.63). Catalysed by polyphosphate glucokinase: QRX50_43980.
2. alpha-D-Glucose 6-phosphate => D-Glucose 1-phosphate. Reaction R00959. No gene is listed for this step.
3. D-Glucose 1-phosphate => UDP-glucose. UTP + D-Glucose 1-phosphate <=> Diphosphate + UDP-glucose (R00289, EC 2.7.7.9). Catalysed by UTP--glucose-1-phosphate uridylyltransferase: QRX50_13450.

## Further reactions
UDP-N-acetyl-alpha-D-glucosamine => UDP-2-acetamido-2,6-dideoxy-beta-L-arabino-hexos-4-ulose. UDP-N-acetyl-alpha-D-glucosamine <=> UDP-2-acetamido-2,6-dideoxy-beta-L-arabino-hexos-4-ulose + H2O (R09697, EC 4.2.1.115). Catalysed by UDP-N-acetylglucosamine 4,6-dehydratase: pseB (QRX50_06745).
Sedoheptulose 7-phosphate <=> D-glycero-beta-D-manno-Heptose 7-phosphate (R05645, EC 5.3.1.28). Catalysed by D-sedoheptulose 7-phosphate isomerase: QRX50_06285, QRX50_06295.
dTDP-3-methyl-4-oxo-2,6-dideoxy-D-glucose <=> dTDP-3-methyl-4-oxo-2,6-dideoxy-L-allose (R08934, EC 5.1.3.-). Catalysed by 5-epimerase: rfbC (QRX50_15685).
dTDP-4-oxo-2,6-dideoxy-D-allose <=> dTDP-4-oxo-2,6-dideoxy-L-mannose (R06433, EC 5.1.3.-). Catalysed by 5-epimerase: rfbC.
dTDP-3-N,N-dimethylamino-2,3,6-trideoxy-4-keto-D-glucose <=> dTDP-3-N,N-dimethylamino-4-oxo-2,3,6-trideoxy-L-allose (R11046, EC 5.1.3.-). Catalysed by 5-epimerase: rfbC.
D-Glucose 1-phosphate => CDP-glucose. CTP + D-Glucose 1-phosphate <=> Diphosphate + CDP-glucose (R00956, EC 2.7.7.33). Catalysed by glucose-1-phosphate cytidylyltransferase: QRX50_04555.
UDP-N-acetyl-alpha-D-glucosamine => UDP-N-acetyl-2-amino-2-deoxy-D-glucuronate. UDP-N-acetyl-alpha-D-glucosamine + 2 NAD+ + H2O <=> UDP-N-acetyl-2-amino-2-deoxy-D-glucuronate + 2 NADH + 2 H+ (R00421, EC 1.1.1.136). Catalysed by UDP-N-acetyl-D-glucosamine dehydrogenase: QRX50_00535.
Sedoheptulose 7-phosphate <=> D-glycero-alpha-D-manno-Heptose 7-phosphate (R09769, EC 5.3.1.28). Catalysed by D-sedoheptulose 7-phosphate isomerase: QRX50_06285, QRX50_06295.
1,6-Anhydro-N-acetyl-beta-muramate => N-Acetylmuramic acid 6-phosphate. ATP + 1,6-Anhydro-N-acetyl-beta-muramate + H2O <=> ADP + N-Acetylmuramic acid 6-phosphate (R12755, EC 2.7.1.170). Catalysed by anhydro-N-acetylmuramic acid kinase: QRX50_47180.
UDP-glucose => UDP-glucuronate. UDP-glucose + H2O + 2 NAD+ <=> UDP-glucuronate + 2 NADH + 2 H+ (R00286, EC 1.1.1.22). Catalysed by UDPglucose 6-dehydrogenase: QRX50_07525.
UDP-N-acetyl-alpha-D-glucosamine <=> UDP-N-acetyl-D-mannosamine (R00420, EC 5.1.3.14). Catalysed by UDP-N-acetylglucosamine 2-epimerase (non-hydrolysing): wecB (QRX50_03865), QRX50_10695.
dTDP-3-amino-2,3,6-trideoxy-C-methyl-D-erythro-hexopyranos-4-ulose <=> dTDP-L-4-oxovancosamine (R06628, EC 5.1.3.-). Catalysed by 5-epimerase: rfbC.
dTDP-3-amino-2,3,6-trideoxy-4-keto-D-glucose <=> dTDP-3-amino-4-oxo-2,3,6-trideoxy-L-allose (R11138). Catalysed by 5-epimerase: rfbC.
D-Glucose 1-phosphate => ADP-glucose. ATP + D-Glucose 1-phosphate <=> Diphosphate + ADP-glucose (R00948, EC 2.7.7.27). Catalysed by glucose-1-phosphate adenylyltransferase: glgC (QRX50_41565).
GDP-mannose => GDP-D-mannuronate. GDP-mannose + H2O + 2 NAD+ <=> GDP-D-mannuronate + 2 NADH + 2 H+ (R00880, EC 1.1.1.132). Catalysed by GDP-mannose 6-dehydrogenase: QRX50_04675.
dTDP-6-deoxy-beta-L-talose <=> dTDP-L-rhamnose (R10279, EC 5.1.3.25). Catalysed by dTDP-L-rhamnose 4-epimerase: QRX50_13485.
alpha-D-Glucose 6-phosphate <=> D-Fructose 6-phosphate (R13199, EC 5.3.1.9). Catalysed by glucose-6-phosphate isomerase: QRX50_42955.
UDP-glucose => UDP-6-sulfoquinovose. UDP-glucose + Sulfite <=> UDP-6-sulfoquinovose + H2O (R05775, EC 3.13.1.1). Catalysed by UDP-sulfoquinovose synthase: QRX50_27855.
UDP-L-arabinose <=> UDP-L-arabinofuranose (R09009, EC 5.4.99.9). Catalysed by UDP-galactopyranose mutase: glf.
D-Fructose => D-Fructose 6-phosphate. ATP + D-Fructose <=> ADP + D-Fructose 6-phosphate (R00760, EC 2.7.1.4). Catalysed by fructokinase: QRX50_12805.

## Modules complete in this genome
UDP-Gal biosynthesis, Gal => UDP-Gal (M00554)
dTDP-L-Rha biosynthesis, Glc-1P => dTDP-L-Rha (M00793)
UDP-GlcNAc biosynthesis, prokaryotes, Fru-6P => UDP-GlcNAc (M00909)
UDP-MurNAc biosynthesis, Fru-6P => UDP-MurNAc (M00995)
UDP-Galf biosynthesis, UDP-Glc => UDP-Galf (M01004)
GDP-Man biosynthesis, Fru-6P => GDP-Man (M01000)
